A KEGG organism pathway
Organism: Novosphingobium sp. THN1 (Prokaryotes > Bacteria > Alphaproteobacteria > Novosphingobium)
Projected from a reference pathway through KEGG orthologs, so not all of it need apply to this organism.
Only part of this genome's gene assignments is listed here.

Reaction sequence 1
(1) L-Aspartate => 4-Phospho-L-aspartate. ATP + L-Aspartate <=> ADP + 4-Phospho-L-aspartate (R00480, EC 2.7.2.4). Catalysed by aspartate kinase: C7W88_06130.
(2) 4-Phospho-L-aspartate => L-Aspartate 4-semialdehyde. L-Aspartate 4-semialdehyde + Orthophosphate + NADP+ <=> 4-Phospho-L-aspartate + NADPH + H+ (R02291, EC 1.2.1.11). Catalysed by aspartate-semialdehyde dehydrogenase: C7W88_10515.
(3) L-Aspartate 4-semialdehyde <=> L-Homoserine. L-Homoserine + NAD+ <=> L-Aspartate 4-semialdehyde + NADH + H+ (R01773, EC 1.1.1.3). Catalysed by homoserine dehydrogenase: C7W88_06045. Alternatively: L-Homoserine + NADP+ <=> L-Aspartate 4-semialdehyde + NADPH + H+ (R01775, EC 1.1.1.3). Catalysed by homoserine dehydrogenase: C7W88_06045.
(4) L-Homoserine => O-Phospho-L-homoserine. ATP + L-Homoserine <=> ADP + O-Phospho-L-homoserine (R01771, EC 2.7.1.39). Catalysed by homoserine kinase type II: thrB (C7W88_09535).
(5) O-Phospho-L-homoserine => L-Threonine. O-Phospho-L-homoserine + H2O <=> L-Threonine + Orthophosphate (R01466, EC 4.2.3.1). Catalysed by threonine synthase: C7W88_01490.

Reaction sequence 2
(1) Choline => Betaine aldehyde. Choline + Acceptor <=> Betaine aldehyde + Reduced acceptor (R01025, EC 1.1.99.1). Catalysed by choline dehydrogenase: C7W88_16555.
(2) Betaine aldehyde => Betaine. Betaine aldehyde + NAD+ + H2O <=> Betaine + NADH + 2 H+ (R02565, EC 1.2.1.8). Catalysed by betaine-aldehyde dehydrogenase: C7W88_16340. Alternatively: Betaine aldehyde + NADP+ + H2O <=> Betaine + NADPH + 2 H+ (R02566, EC 1.2.1.8). Catalysed by betaine-aldehyde dehydrogenase: C7W88_16340.

Reaction sequence 3 (genes listed for only part of it)
(1) Betaine => N,N-Dimethylglycine. Reaction R13016.
(2) N,N-Dimethylglycine => Sarcosine. Reaction R01564 or R01565 or R13028.
(3) Sarcosine => Glycine. Sarcosine + H2O + Oxygen <=> Glycine + Formaldehyde + Hydrogen peroxide (R00610, EC 1.5.3.1). Catalysed by sarcosine oxidase, subunit alpha: C7W88_16180; sarcosine oxidase, subunit beta: C7W88_16190; sarcosine oxidase, subunit delta: C7W88_16185. Alternatively: Sarcosine + Tetrahydrofolate + Oxygen <=> Glycine + 5,10-Methylenetetrahydrofolate + Hydrogen peroxide (R12967, EC 1.5.3.24). Catalysed by sarcosine oxidase, subunit alpha: C7W88_16180; sarcosine oxidase, subunit beta: C7W88_16190; sarcosine oxidase, subunit delta: C7W88_16185.
(4) Glycine <=> L-Serine. 5,10-Methylenetetrahydrofolate + Glycine + H2O <=> Tetrahydrofolate + L-Serine (R00945, EC 2.1.2.1). Catalysed by glycine hydroxymethyltransferase: glyA (C7W88_14170).
(5) L-Serine => Pyruvate. L-Serine <=> Pyruvate + Ammonia (R00220, EC 4.3.1.19). Catalysed by threonine dehydratase: C7W88_09615, C7W88_11755.

Reaction sequence 4 (genes listed for only part of it)
(1) 3-Phospho-D-glycerate <=> 3-Phosphonooxypyruvate. 3-Phospho-D-glycerate + NAD+ <=> 3-Phosphonooxypyruvate + NADH + H+ (R01513, EC 1.1.1.95). Catalysed by D-3-phosphoglycerate dehydrogenase / 2-oxoglutarate reductase: C7W88_03360.
(2) 3-Phosphonooxypyruvate <=> O-Phospho-L-serine. Reaction R04173.
(3) O-Phospho-L-serine => L-Serine. O-Phospho-L-serine + H2O <=> L-Serine + Orthophosphate (R00582, EC 3.1.3.3). Catalysed by phosphoserine phosphatase: serB (C7W88_14265).

Reaction sequence 5 (genes listed for only part of it)
(1) Glycine + Lipoylprotein <=> [Protein]-S8-aminomethyldihydrolipoyllysine + CO2 (R03425, EC 1.4.4.2). Catalysed by glycine cleavage system P protein (glycine dehydrogenase) subunit 1: C7W88_12105; glycine cleavage system P protein (glycine dehydrogenase) subunit 2: C7W88_12110.
(2) [Protein]-S8-aminomethyldihydrolipoyllysine + Tetrahydrofolate => Dihydrolipoylprotein + 5,10-Methylenetetrahydrofolate + Ammonia. Reaction R04125.
(3) Dihydrolipoylprotein => Lipoylprotein. Dihydrolipoylprotein + NAD+ <=> Lipoylprotein + NADH + H+ (R03815, EC 1.8.1.4). Catalysed by dihydrolipoyl dehydrogenase: lpdA (C7W88_10055), lpdA (C7W88_13285).
(4) From the substrate of step 2: Glycine + Tetrahydrofolate => Ammonia + 5,10-Methylenetetrahydrofolate. Glycine + Tetrahydrofolate + NAD+ <=> 5,10-Methylenetetrahydrofolate + Ammonia + CO2 + NADH + H+ (R01221, EC 1.4.1.27). Catalysed by glycine cleavage system P protein (glycine dehydrogenase) subunit 1: C7W88_12105; glycine cleavage system P protein (glycine dehydrogenase) subunit 2: C7W88_12110; dihydrolipoyl dehydrogenase: lpdA; glycine cleavage system H protein: gcvH (C7W88_12100).

Further reactions
- L-Threonine <=> Glycine. L-Threonine <=> Glycine + Acetaldehyde (R00751, EC 4.1.2.48). Catalysed by threonine aldolase: C7W88_04110.
- Aminoacetone => Methylglyoxal. Aminoacetone + H2O + Oxygen <=> Methylglyoxal + Ammonia + Hydrogen peroxide (R02529, EC 1.4.3.4). Catalysed by monoamine oxidase: C7W88_18855, C7W88_19035.
- Glycine => 5-Aminolevulinate. Succinyl-CoA + Glycine <=> 5-Aminolevulinate + CoA + CO2 (R00830, EC 2.3.1.37). Catalysed by 5-aminolevulinate synthase: hemA (C7W88_00620), hemA (C7W88_11790).
- Glycine <=> L-Allothreonine. L-Allothreonine <=> Glycine + Acetaldehyde (R06171, EC 4.1.2.48). Catalysed by threonine aldolase: C7W88_04110.
- L-Threonine => 2-Oxobutanoate. L-Threonine <=> 2-Oxobutanoate + Ammonia (R00996, EC 4.3.1.19). Catalysed by threonine dehydratase: C7W88_09615, C7W88_11755.
- L-Serine => Phosphatidylserine. CDP-diacylglycerol + L-Serine <=> CMP + Phosphatidylserine (R01800, EC 2.7.8.8). Catalysed by CDP-diacylglycerol---serine O-phosphatidyltransferase: C7W88_10285.
- L-Serine => L-Tryptophan. L-Serine + Indoleglycerol phosphate <=> L-Tryptophan + D-Glyceraldehyde 3-phosphate + H2O (R02722, EC 4.2.1.20). Catalysed by tryptophan synthase alpha chain: C7W88_09095; tryptophan synthase beta chain: trpB (C7W88_09105).
- D-Glycerate <=> Hydroxypyruvate. D-Glycerate + NAD+ <=> Hydroxypyruvate + NADH + H+ (R01388, EC 1.1.1.81). Catalysed by glyoxylate/hydroxypyruvate reductase: C7W88_20040.
- D-Glycerate <=> Hydroxypyruvate. D-Glycerate + NADP+ <=> Hydroxypyruvate + NADPH + H+ (R01392, EC 1.1.1.79, 1.1.1.81). Catalysed by glyoxylate/hydroxypyruvate reductase: C7W88_20040.
- 2-Phospho-D-glycerate <=> 3-Phospho-D-glycerate (R01518, EC 5.4.2.11). Catalysed by 2,3-bisphosphoglycerate-dependent phosphoglycerate mutase: C7W88_04085.

Name of this pathway: Glycine, serine and threonine metabolism - Novosphingobium sp. THN1
KEGG pathway not00260
Class: Metabolism > Amino acid metabolism

Serine is derived from 3-phospho-D-glycerate, an intermediate of glycolysis, and glycine is derived from serine. Threonine is an essential amino acid, which animals cannot synthesize. In bacteria and plants, threonine is derived from aspartate.

Modules complete in this genome
- Threonine biosynthesis, aspartate => homoserine => threonine (M00018)
- Betaine biosynthesis, choline => betaine (M00555)
